Path2Models BMID000000141699: D-Alanine metabolism
Organism: Nocardia farcinica (strain IFM 10152)
2 reactions and 2 genes.
The model assigns no subsystems; reactions are grouped by the KEGG pathway of their KEGG reaction, so a group may be only a fragment of its pathway. Arrows are two-way because the pipeline did not curate directions.

1. D-alanine:D-alanine ligase (ADP-forming) (MNXR614_i), EC 6.3.2.4
   H(+) + D-alanyl-D-alanine + ADP + phosphate ⇌ 2 D-alanine zwitterion + ATP  (intracellular)
   Genes: NFA_RS20885

2. alanine racemase (MNXR626_i), EC 5.1.1.1
   D-alanine zwitterion ⇌ L-alanine zwitterion  (intracellular)
   Genes: alr